# Cardiolipin Biosynthesis CL(a-13:0/a-17:0/a-15:0/a-13:0)[rac] (SMP0366174)

Organism: Homo sapiens
Category: Metabolite Pathway / Metabolic

## Reactions among these elements
1. Dihydroxyacetone phosphate + NADH => Glycerol 3-phosphate + NAD; catalysed by Glycerol-3-phosphate dehydrogenase [NAD(+)], cytoplasmic (GPD1)
2. Anteisotridecanoyl-CoA + Glycerol 3-phosphate => Coenzyme A + LysoPA(a-13:0/0:0); catalysed by Glycerol-3-phosphate acyltransferase (GPAM)
3. LysoPA(a-13:0/0:0) + Anteisoheptadecanoyl-CoA => PA(a-13:0/a-17:0) + Coenzyme A; catalysed by 1-Acyl-sn-glycerol-3-phosphate acyltransferase epsilon (AGPAT5)
4. Cytidine triphosphate + PA(a-13:0/a-17:0) => Pyrophosphate + CDP-DG(a-13:0/a-17:0); catalysed by Phosphatidate cytidylyltransferase 2 (CDS2)
5. CDP-DG(a-13:0/a-17:0) + Glycerol 3-phosphate => PGP(a-13:0/a-17:0) + Cytidine monophosphate; catalysed by CDP-diacylglycerol--glycerol-3-phosphate 3-phosphatidyltransferase, mitochondrial (PGS1)

## Proteins
Glycerol-3-phosphate dehydrogenase [NAD(+)], cytoplasmic (GPD1, P21695); 1-Acyl-sn-glycerol-3-phosphate acyltransferase epsilon (AGPAT5, Q9NUQ2); Phosphatidate cytidylyltransferase 2 (CDS2, O95674); CDP-diacylglycerol--glycerol-3-phosphate 3-phosphatidyltransferase, mitochondrial (PGS1, Q32NB8); Phosphatidylglycerophosphatase and protein-tyrosine phosphatase 1 (PTPMT1, Q8WUK0); Cardiolipin synthase (CRLS1, Q9UJA2); Glycerol-3-phosphate acyltransferase

## Genes in the diagram
GPAM

## Metabolites
Anteisoheptadecanoyl-CoA; Anteisotridecanoyl-CoA; CDP-DG(a-13:0/a-17:0); CDP-DG(a-15:0/a-13:0); Coenzyme A; Cytidine monophosphate; Cytidine triphosphate; Dihydroxyacetone phosphate; Glycerol 3-phosphate; Hydrogen Ion; LysoPA(a-13:0/0:0); NAD; NADH; PA(a-13:0/a-17:0); PG(16:0/16:0); PGP(a-13:0/a-17:0); Phosphate; Pyrophosphate; Water

## Description
Cardiolipin (CL) is an important component of the inner mitochondrial membrane where it constitutes about 20% of the total lipid composition. It is essential for the optimal function of numerous enzymes that are involved in mitochondrial energy metabolism (Wikipedia). Cardiolipin biosynthesis occurs mainly in the mitochondria, but there also exists an alternative synthesis route for CDP-diacylglycerol that takes place in the endoplasmic reticulum. This second route may supplement this pathway. All membrane-localized enzymes are coloured dark green in the image. First, dihydroxyacetone phosphate (or glycerone phosphate) from glycolysis is used by the cytosolic enzyme glycerol-3-phosphate dehydrogenase [NAD(+)] to synthesize sn-glycerol 3-phosphate. Second, the mitochondrial outer membrane enzyme glycerol-3-phosphate acyltransferase esterifies an acyl-group to the sn-1 position of sn-glycerol 3-phosphate to form 1-acyl-sn-glycerol 3-phosphate (lysophosphatidic acid or LPA). Third, the enzyme 1-acyl-sn-glycerol-3-phosphate acyltransferase converts LPA into phosphatidic acid (PA or 1,2-diacyl-sn-glycerol 3-phosphate) by esterifying an acyl-group to the sn-2 position of the glycerol backbone. PA is then transferred to the inner mitochondrial membrane to continue cardiolipin synthesis. Fourth, magnesium-dependent phosphatidate cytidylyltransferase catalyzes the conversion of PA into CDP-diacylglycerol. Fifth, CDP-diacylglycerol--glycerol-3-phosphate 3-phosphatidyltransferase synthesizes phosphatidylglycerophosphate (PGP). Sixth, phosphatidylglycerophosphatase and protein-tyrosine phosphatase dephosphorylates PGP to form phosphatidylglycerol (PG). Last, cardiolipin synthase catalyzes the synthesis of cardiolipin by transferring a phosphatidyl group from a second CDP-diacylglycerol to PG. It requires a divalent metal cation cofactor.

## References
PMID 16678169, PMID 21173190, PMID 22409430, PMID 16460752, PMID 24549054, PMID 7772607, PMID 14702039, PMID 17974005